cs_model2 (didarmurad2019/ODEs): Exchange and demand reactions
Organism: an organism or community that the file does not name
79 reactions.

Boundary reactions, plasma, enters the system: C3W; C2b; C2a; Bb; FB; C3; FH; P; Ba; C1INH:MASP2; C1INH:MASP1; C4b:C2a; lgG:fC3b; fC3b:Bb:C3b; F7a; F9a; F9a:F8a; F10a; F12a; F11a; KAL; FD; C5; C6; C7; C8; C9.
Boundary reactions, plasma, leaves the system: fC3b:Bb:DAF; fC3b:Bb:CR1; fC3b:Bb:C3b:FH; fC3b:Bb:C3b:CR1; C4b:C2a:C3b:DAF; fC3b:Bb:C3b:DAF; C4b:C2a:C3b:CR1; C3W:Bb:FH; fC3b:Bb:FH; C3; FH; P; lgG:fC3b:FB:P; C3b:FH; fC3b:FH; C3b:CR1; fC3b:CR1; C3b:FB; fC3b:FB:P; lgG:fC3b:FB; MBL:MASP2; MBL:MASP1; C4b:C2; fC3b:C4b:FB; fC3b:C4b:P:FB; C3W:FH; fC3b:C4b:CR1; fC3b:C4b:FH; C4b:C2a:CR1; C4b:C2a:DAF; C4b:C2a:C4BP; P-KAL:F12a; FB; C5; C6; C7; C8; C9; Ba; Bb; C3W; C3W:FB; C3W:Bb; fC3b:FB; fC3b:Bb; fC3b; C5b; C5a; C3a; C3b; FD; IL6.